85698.0 (lanl/friendlyNets): Glycerophospholipid metabolism
Organism: Achromobacter xylosoxidans
5 reactions and 3 genes.
The model file names no subsystems; reactions are grouped by the subsystem or pathway that their identifiers have in BiGG, VMH, KEGG or MetaCyc, so a group may be only a fragment of its pathway.

1. sn-Glycero-3-phosphocholine glycerophosphohydrolase, EC 3.1.4.2, 3.1.4.46
   Glycerophosphocholine + H2O -> Choline + H+ + Glycerol-3-phosphate  (cytosol)
   Genes: WP_112957538.1

2. sn-Glycerol-3-phosphate:NADP+ 2-oxidoreductase, EC 1.1.1.94
   NADP + Glycerol-3-phosphate <-> NADPH + H+ + Glycerone-phosphate  (cytosol)
   Genes: I6I48_RS02360

3. sn-Glycerol-3-phosphate:NAD+ 2-oxidoreductase, EC 1.1.1.8, 1.1.1.94
   NAD + Glycerol-3-phosphate <-> NADH + H+ + Glycerone-phosphate  (cytosol)
   Genes: I6I48_RS02360

4. sn-Glycerol-3-phosphate:(acceptor) 2-oxidoreductase, EC 1.1.5.3, 1.1.99.5
   FAD + H+ + Glycerol-3-phosphate <-> Glycerone-phosphate + FADH2  (cytosol)
   Genes: I6I48_RS18935

5. sn-Glycero-3-phosphoethanolamine glycerophosphohydrolase, EC 3.1.4.2, 3.1.4.46
   H2O + Glycerophosphoethanolamine -> Aminoethanol + H+ + Glycerol-3-phosphate  (cytosol)
   Genes: WP_112957538.1